Selenocompound metabolism in Verrucosispora maris (strain AB-18-032)
Subsystem of Path2Models BMID000000140965, a genome-scale metabolic model of Verrucosispora maris (strain AB-18-032). It holds 13 reactions and 19 genes.
The model assigns no subsystems; reactions are grouped by the KEGG pathway of their KEGG reaction, so a group may be only a fragment of its pathway. Arrows are two-way because the pipeline did not curate directions.

reaction | equation | compartment | EC | gene rule | PMID
Hydrogen selenide:NADP+ oxidoreductase | 2 H(+) + 3 H2O + 3 NADP(+) + hydrogen selenide <-> 5 H(+) + selenous acid + 3 NADPH | intracellular | 1.8.1.2, 1.8.1.9 | VAB18032_04395 | -
R09367 | H(+) + selenous acid + 4 glutathione <-> glutathione disulfide(2-) + 3 H2O + selenodiglutathione(2-) | intracellular | - | - | -
ATP:selenide, water phosphotransferase | H2O + ATP + hydrogen selenide <-> H(+) + selenophosphate + AMP + phosphate | intracellular | 2.7.9.3 | VAB18032_12330 or MetaCyc_GI1P_1575_MONOMER | -
selenophosphate:L-seryl-tRNASec selenium transferase | H(+) + phosphate + L-selenocysteinyl-tRNA(Sec) <-> selenophosphate + L-seryl-tRNA(Sec) | intracellular | 2.9.1.1 | VAB18032_20890 or MetaCyc_GI1P_3283_MONOMER | -
L-selenocysteine selenide-lyase (L-alanine-forming) | H(+) + L-alanine zwitterion + an oxidized electron acceptor + hydrogen selenide <-> AH2 + L-selenocysteine zwitterion | intracellular | 4.4.1.16 | VAB18032_25920 or MetaCyc_GI1P_4289_MONOMER | -
O-phosphorylhomoserine:selenocysteine Se-(3-amino-3-carboxypropyl)transferase | H(+) + O-phosphonato-L-homoserine(2-) + L-selenocysteine zwitterion <-> H(+) + L-selenocystathionine + phosphate | intracellular | 2.5.1.-, 2.5.1.48 | VAB18032_09340 | -
O4-succinyl-L-homoserine:L-selenocysteine Se-(3-amino-3-carboxypropyl)transferase | H(+) + L-selenocystathionine + succinate(2-) <-> L-selenocysteine zwitterion + O-succinyl-L-homoserinate(1-) | intracellular | 2.5.1.48 | VAB18032_09340 | -
ATP:selenate adenylyltransferase | 2 H(+) + selenic acid + ATP <-> 2 H(+) + diphosphate(3-) + adenosine 5'-phosphoselenate | intracellular | 2.7.7.4 | VAB18032_00455 or VAB18032_08530 or VAB18032_08535 or MetaCyc_GI1P_811_MONOMER or MetaCyc_GI1P_810_MONOMER | -
Selenomethionine:tRNAMet ligase (AMP-forming) | diphosphate(3-) + AMP + Sem-tRNA(Met) <-> L-selenomethionine + ATP + tRNA(Met) | intracellular | 6.1.1.10 | VAB18032_08445 | -
Selenomethionine methanethiol-lyase (deaminating) | NH4(+) + 2-oxobutanoate + methylselenol <-> L-selenomethionine + H2O | intracellular | 4.4.1.1, 4.4.1.11 | VAB18032_26290 or VAB18032_11365 | -
5-methyltetrahydropteroyltri-L-glutamate:L-selenohomocysteine Se-methyltransferase | 5 H(+) + L-selenomethionine + tetrahydropteroyltri-L-glutamate(4-) <-> 5 H(+) + selenohomocysteine + 5-methyltetrahydropteroyltri-L-glutamate(4-) | intracellular | 2.1.1.13, 2.1.1.14 | VAB18032_17165 or VAB18032_22930 or MetaCyc_GI1P_2542_MONOMER | -
Se-methyl-L-selenocysteine methaneselenol-lyase (deaminating; pyruvate-forming) | H2O + Se-methyl-L-selenocysteine zwitterion <-> NH4(+) + pyruvate + methylselenol | intracellular | 4.4.1.16 | VAB18032_25920 | -
methaneselenol:NADP+ oxidoreductase | 2 H2O + 2 NADP(+) + methylselenol <-> 2 H(+) + Methylselenic acid + 2 NADPH | intracellular | 1.8.1.9 | VAB18032_04395 | -